One subsystem of Path2Models BMID000000142309, a genome-scale metabolic model of Helicobacter cinaedi ATCC BAA-847: 2 reactions and 1 gene.
The model assigns no subsystems; reactions are grouped by the KEGG pathway of their KEGG reaction, so a group may be only a fragment of its pathway. Arrows are two-way because the pipeline did not curate directions.

- alpha-linolenate + 1-acylglycerophosphocholine ⇌ a 1,2-diacyl-sn-glycero-3-phosphocholine + H2O in the intracellular. R07859 (EC 3.1.1.4), encoded by HCBAA847_1946.
- 2-acylglycerophosphocholine + alpha-linolenate ⇌ a 1,2-diacyl-sn-glycero-3-phosphocholine + H2O in the intracellular. R07860 (EC 3.1.1.32), encoded by HCBAA847_1946.

Subsystem: alpha-Linolenic acid metabolism